Heme synthesis in Escherichia coli DEC11B
Subsystem of AGORA2 Escherichia coli DEC11B, a genome-scale metabolic model of Escherichia coli DEC11B, version 2.01. It holds 9 reactions and 10 genes.

- Fe2+ + Protoporphyrin → 2 proton + Protoheme in the cytosol. Ferrochelatase, Cytosol, encoded by BD59_RS22385. MetaNetX MNXR70157.
- Farnesyl diphosphate + Water + Protoheme → Heme O + Diphosphate in the cytosol. Heme O synthase (EC 2.5.1.-), encoded by BD59_RS22620. MetaNetX MNXR83103.
- L-Glutamate 1-semialdehyde ⇌ 5-Amino-4-oxopentanoate in the cytosol. glutamate-1-semialdehyde aminotransferase (EC 5.4.3.8), encoded by BD59_RS23870. MetaNetX MNXR2422.
- 2 5-Amino-4-oxopentanoate → 2 Water + proton + Porphobilinogen in the cytosol. Porphobilinogen Synthase (EC 4.2.1.24), encoded by BD59_RS22905. Rhea 24067; KEGG R00036; MetaNetX MNXR103095.
- Water + 4 Porphobilinogen → Hydroxymethylbilane + 4 Ammonium in the cytosol. Hydroxymethylbilane Synthase (EC 2.5.1.61, 4.3.1.8), encoded by BD59_RS03915. Rhea 13188; KEGG R00084; MetaNetX MNXR100658.
- Hydroxymethylbilane → Water + Uroporphyrinogen III in the cytosol. Uroporphyrinogen-Iii Synthase (EC 4.2.1.75), encoded by BD59_RS03920 or (BD59_RS23065 or WP_001275861.1). KEGG R03165; MetaNetX MNXR105139.
- 4 proton + Uroporphyrinogen III → 4 Carbon dioxide + Coproporphyrinogen III in the cytosol. Uroporphyrinogen Decarboxylase (Uroporphyrinogen Iii) (EC 4.1.1.37), encoded by BD59_RS02740. KEGG R03197; MetaNetX MNXR105140.
- Coproporphyrinogen III + 2 proton + O2 → 2 Carbon dioxide + 2 Water + Protoporphyrinogen IX in the cytosol. Coproporphyrinogen Oxidase (O2 Required) (EC 1.3.3.3), encoded by BD59_RS11315. Rhea 18260; KEGG R03220; MetaNetX MNXR96880.
- UroporphyrinogenI + 4 proton → 4 Carbon dioxide + Coproporphyrinogen I in the cytosol. uroporphyrinogen decarboxylase (uroporphyrinogen I) (EC 4.1.1.37), encoded by BD59_RS02740. MetaNetX MNXR5289.